Pentose phosphate pathway in Lactobacillus amylolyticus DSM 11664
Subsystem of Lactobacillus amylolyticus DSM 11664 (Tjmoutinho/Lactobacillus), a genome-scale metabolic model of Lactobacillus amylolyticus DSM 11664. It holds 13 reactions and 11 genes.
The model file names no subsystems; reactions are grouped by the subsystem or pathway that their identifiers have in BiGG, VMH, KEGG or MetaCyc, so a group may be only a fragment of its pathway.

- ATP + D-Ribose ⇌ ADP + H+ + ribose-5-phosphate in the cytosol. ATP:D-ribose 5-phosphotransferase (EC 2.7.1.15), encoded by 585524_._9_._peg_._658.
- ATP + ribose-5-phosphate ⇌ AMP + H+ + PRPP in the cytosol. ATP:D-ribose-5-phosphate diphosphotransferase (EC 2.7.6.1), encoded by 585524_._9_._peg_._1645 or 585524_._9_._peg_._22.
- Ribose 1-phosphate ⇌ ribose-5-phosphate in the cytosol. D-Ribose 1,5-phosphomutase (EC 5.4.2.2, 5.4.2.7), encoded by 585524_._9_._peg_._1163.
- ATP + 2-keto-3-deoxygluconate ⇌ ADP + H+ + 2-Keto-3-deoxy-6-phosphogluconate in the cytosol. ATP:2-dehydro-3-deoxy-D-gluconate 6-phosphotransferase (EC 2.7.1.178, 2.7.1.45), encoded by 585524_._9_._peg_._1172.
- ADP + H+ + deoxyribose-5-phosphate ⇌ ATP + Thyminose in the cytosol. Deoxyribokinase (EC 2.7.1.15), encoded by 585524_._9_._peg_._658.
- ATP + GLCN ⇌ ADP + H+ + 6-Phospho-D-gluconate in the cytosol. ATP:D-Gluconate 6-phosphotransferase (EC 2.7.1.12), encoded by 585524_._9_._peg_._116 or 585524_._9_._peg_._116.
- NADP + 6-Phospho-D-gluconate → NADPH + CO2 + D-Ribulose5-phosphate in the cytosol. 6-Phospho-D-gluconate:NADP+ 2-oxidoreductase (decarboxylating) (EC 1.1.1.351, 1.1.1.44), encoded by 585524_._9_._peg_._892.
- D-Ribulose5-phosphate ⇌ D-Xylulose5-phosphate in the cytosol. D-Ribulose-5-phosphate 3-epimerase (EC 5.1.3.1), encoded by 585524_._9_._peg_._958.
- Phosphate + D-Xylulose5-phosphate → H2O + Glyceraldehyde3-phosphate + Acetylphosphate in the cytosol. D-Xylulose 5-phosphate D-glyceraldehyde-3-phosphate-lyase (adding phosphate; acetyl-phosphate-forming) (EC 4.1.2.22, 4.1.2.9), encoded by 585524_._9_._peg_._665.
- Glyceraldehyde3-phosphate + Sedoheptulose7-phosphate → ribose-5-phosphate + D-Xylulose5-phosphate in the cytosol. Sedoheptulose-7-phosphate:D-glyceraldehyde-3-phosphate glycolaldehyde transferase (EC 2.2.1.1), no gene assigned.
- D-Ribulose5-phosphate → ribose-5-phosphate in the cytosol. D-ribose-5-phosphate aldose-ketose-isomerase (EC 5.3.1.6), no gene assigned.
- NADP + beta-D-Glucose 6-phosphate ⇌ NADPH + H+ + 6-phospho-D-glucono-1-5-lactone in the cytosol. beta-D-Glucose-6-phosphate:NADP+ 1-oxoreductase (EC 1.1.1.49), encoded by 585524_._9_._peg_._163.
- H2O + 6-phospho-D-glucono-1-5-lactone → H+ + 6-Phospho-D-gluconate in the cytosol. 6-Phospho-D-glucono-1,5-lactone lactonohydrolase (EC 3.1.1.31), encoded by 585524_._9_._peg_._718.